Path2Models BMID000000142513: Fluorobenzoate degradation
Organism: Acinetobacter baumannii MDR-TJ
13 reactions and 7 genes.
The model assigns no subsystems; reactions are grouped by the KEGG pathway of their KEGG reaction, so a group may be only a fragment of its pathway. Arrows are two-way because the pipeline did not curate directions.

1. 5-fluoromuconolactone lactonohydrolase, EC 3.1.1.45
   H2O + 5-Fluoromuconolactone ⇌ 2 H(+) + maleylacetate + fluoride  (intracellular)
   Genes: ABTJ_01929
   KEGG R08120

2. 4-fluoromuconolactone lactonohydrolase, EC 3.1.1.45
   H2O + 4-Fluoromuconolactone ⇌ 2 H(+) + maleylacetate + fluoride  (intracellular)
   Genes: ABTJ_01929
   KEGG R08121

3. 3-fluorocatechol:oxygen 1,2-oxidoreductase, EC 1.13.11.1
   2 H(+) + 2-fluoromuconate ⇌ dioxygen + 3-fluorocatechol  (intracellular)
   Genes: ABTJ_01750
   KEGG R08114

4. 3-fluorocyclohexadiene-cis,cis-1,2-diol-1-carboxylate:NAD+oxidoreductase (decarboxylating), EC 1.3.1.25
   H(+) + NAD(+) + 3-Fluorocyclohexadiene-cis,cis-1,2-diol-1-carboxylate ⇌ H(+) + NADH(2-) + CO(2) + 3-fluorocatechol  (intracellular)
   Genes: ABTJ_02517
   KEGG R08111

5. 4-fluorocyclohexadiene-cis,cis-1,2-diol-1-carboxylate:NAD+oxidoreductase (decarboxylating), EC 1.3.1.25
   H(+) + NAD(+) + 4-Fluorocyclohexadiene-cis,cis-1,2-diol-1-carboxylate ⇌ H(+) + NADH(2-) + CO(2) + 4-Fluorocatechol  (intracellular)
   Genes: ABTJ_02517
   KEGG R08113

6. 5-Fluorocyclohexadiene-cis,cis-1,2-diol-1-carboxylate:NAD+oxidoreductase (decarboxylating), EC 1.3.1.25
   H(+) + NAD(+) + 5-Fluorocyclohexadiene-cis,cis-1,2-diol-1-carboxylate ⇌ H(+) + NADH(2-) + CO(2) + 4-Fluorocatechol  (intracellular)
   Genes: ABTJ_02517
   KEGG R08112

7. 4-fluorocatechol:oxygen 1,2-oxidoreductase, EC 1.13.11.1
   2 H(+) + 3-Fluoro-cis,cis-muconate ⇌ dioxygen + 4-Fluorocatechol  (intracellular)
   Genes: ABTJ_01750
   KEGG R08115

8. 3-fluorobenzoate,NADH:oxygen oxidoreductase (1,2-hydroxylating), EC 1.14.12.10
   H(+) + NADH(2-) + dioxygen + 3-fluorobenzoate ⇌ NAD(+) + 5-Fluorocyclohexadiene-cis,cis-1,2-diol-1-carboxylate  (intracellular)
   Genes: ABTJ_02514 or ABTJ_02515 or ABTJ_02516
   KEGG R08109

9. 4-fluorobenzoate,NADH:oxygen oxidoreductase (1,2-hydroxylating), EC 1.14.12.10
   H(+) + NADH(2-) + dioxygen + 4-fluorobenzoate ⇌ NAD(+) + 4-Fluorocyclohexadiene-cis,cis-1,2-diol-1-carboxylate  (intracellular)
   Genes: ABTJ_02514 or ABTJ_02515 or ABTJ_02516
   KEGG R08110

10. 2-fluorobenzoate,NADH:oxygen oxidoreductase (1,2-hydroxylating), EC 1.14.12.10
   H(+) + NADH(2-) + dioxygen + 2-fluorobenzoate ⇌ NAD(+) + 2-Fluorocyclohexadiene-cis,cis-1,2-diol-1-carboxylate  (intracellular)
   Genes: ABTJ_02514 or ABTJ_02515 or ABTJ_02516
   KEGG R08100

11. 2-fluorobenzoate,NADH:oxygen oxidoreductase (1,2-hydroxylating), EC 1.14.12.10
   H(+) + NADH(2-) + dioxygen + 2-fluorobenzoate ⇌ NAD(+) + 6-Fluorocyclohexadiene-cis,cis-1,2-diol-1-carboxylate  (intracellular)
   Genes: ABTJ_02514 or ABTJ_02515 or ABTJ_02516
   KEGG R08101

12. 3-fluorobenzoate,NADH:oxygen oxidoreductase (1,2-hydroxylating), EC 1.14.12.10
   H(+) + NADH(2-) + dioxygen + 3-fluorobenzoate ⇌ NAD(+) + 3-Fluorocyclohexadiene-cis,cis-1,2-diol-1-carboxylate  (intracellular)
   Genes: ABTJ_02514 or ABTJ_02515 or ABTJ_02516
   KEGG R08108

13. 4-fluoromuconolactone lyase (decyclizing), EC 5.5.1.1
   H(+) + 3-Fluoro-cis,cis-muconate ⇌ 4-Fluoromuconolactone  (intracellular)
   Genes: ABTJ_01752
   KEGG R08116